blankName (saracardoso/Metabolic_Models): Porphyrin metabolism
Organism: Homo sapiens
18 reactions and 18 genes.

- 2-amino-3-oxoadipate + H+ => 5-aminolevulinate + CO2 in the mitochondria. MAR04657 (EC 2.3.1.37), encoded by ALAS1 or ALAS2 or CPNE7. PMID 7592562. Closed in the default model.
- 2 5-aminolevulinate => H+ + 2 H2O + porphobilinogen in the cytosol. MAR04744 (EC 4.2.1.24), encoded by ALAD. PMID 15144063, 2394940. Closed in the default model.
- H2O + 4 porphobilinogen => 4 H+ + hydroxymethylbilane + 4 NH3 in the cytosol. MAR04746 (EC 2.5.1.61), encoded by HMBS. PMID 1418238.
- hydroxymethylbilane => H2O + uroporphyrinogen III in the cytosol. MAR04748 (EC 4.2.1.75), encoded by UROS. PMID 3138984, 6466301, 7092213.
- 4 H+ + uroporphyrinogen III => 4 CO2 + coproporphyrinogen III in the cytosol. MAR04750 (EC 4.1.1.37), encoded by UROD.
- coproporphyrinogen III + 2 H+ + O2 => 2 CO2 + 2 H2O + protoporphyrinogen IX in the cytosol. MAR04752 (EC 1.3.3.3), encoded by CPOX. PMID 11248690, 16176984, 16239244.
- 3 O2 + protoporphyrinogen IX => 3 H2O2 + protoporphyrin in the cytosol. MAR04757 (EC 1.3.3.4), encoded by PPOX. Closed in the default model.
- coproporphyrin III + 6 H+ <=> coproporphyrinogen III in the cytosol. MAR04770, no gene assigned. PMID 11281297.
- 6 H+ + uroporphyrin I <=> uroporphyrinogen III in the cytosol. MAR04769, no gene assigned. PMID 11281297.
- H2O + uroporphyrinogen I <=> hydroxymethylbilane in the cytosol. MAR04771, no gene assigned.
- 3 O2 + protoporphyrinogen IX => 3 H2O2 + protoporphyrin in the mitochondria. MAR04755 (EC 1.3.3.4), encoded by PPOX. PMID 14535846, 16621625, 9578577. Closed in the default model.
- Fe2+ [mitochondria] + protoporphyrin [mitochondria] => 2 H+ [cytosol] + heme [mitochondria]. MAR04758 (EC 4.99.1.1), encoded by FECH. PMID 11175906, 11215517, 11853551, 11947230, 1624416, 182145, 2310748, 3196293, 3702737, 406931, 6425295, 7309736, 8818224, 9712849, 9808757. Closed in the default model.
- biliverdin + H+ + NADH => bilirubin + NAD+ in the cytosol. MAR04764 (EC 1.3.1.24), encoded by BLVRB or BLVRA.
- 4 H+ + uroporphyrinogen I => 4 CO2 + coproporphyrinogen I in the cytosol. MAR04772 (EC 4.1.1.37), encoded by UROD. PMID 17360334.
- coproporphyrin I + 6 H+ <=> coproporphyrinogen I in the cytosol. MAR04773, no gene assigned. PMID 11281297.
- biliverdin + H+ + NADPH => bilirubin + NADP+ in the cytosol. MAR08634 (EC 1.5.1.30, 1.3.1.24), encoded by BLVRB or BLVRA. Closed in the default model.
- 4 Fe2+ + 4 H+ + O2 => 4 Fe3+ + 2 H2O in the extracellular. MAR03991 (EC 1.16.3.1), encoded by CP or HPS3 or FXN or FTH1 or FTMT. PMID 16405854, 2154449, 9162052, 9722559.
- ascorbate + 2 Fe3+ => dehydroascorbic acid + 2 Fe2+ + 2 H+ in the extracellular. MAR06395 (EC 1.-.-.-), encoded by CYBRD1.

Genes: CP, HPS3, FXN, FTH1, FTMT, ALAS1, ALAS2, CPNE7, ALAD, HMBS, UROS, UROD, CPOX, PPOX, FECH, BLVRB, BLVRA, CYBRD1